HS (PaulineGHG/aucomana): urea cycle
Organism: an organism or community that the file does not name
4 reactions and 7 genes.

1. carbamoyl-phosphate synthase
   2 ATP + hydrogencarbonate + ammonium => 2 ADP + phosphate + carbamoyl phosphate + 2 H+  (cytosol)
   Genes: (EcHS_A0035) or (EcHS_A0036)

2. ornithine carbamoyltransferase
   L-ornithine + carbamoyl phosphate <=> H+ + L-citrulline + phosphate  (cytosol)
   Genes: (EcHS_A4510) or (EcHS_A3030)

3. argininosuccinate synthase
   L-aspartate + ATP + L-citrulline => H+ + L-arginino-succinate + diphosphate + AMP  (cytosol)
   Genes: EcHS_A3364

4. argininosuccinate lyase
   L-arginino-succinate <=> fumarate + L-arginine  (cytosol)
   Genes: (EcHS_A4263) or (EcHS_A4194)

Genes: EcHS_A4263, EcHS_A4194, EcHS_A3364, EcHS_A4510, EcHS_A3030, EcHS_A0035, EcHS_A0036